Organism: Mus musculus
Category: Metabolic

## Summary
A triglyceride (TG, triacylglycerol, TAG, or triacylglyceride) is an ester derived from glycerol and three fatty acids. Triglycerides are the main constituents of body fat in humans and other animals, as well as vegetable fat. They are also present in the blood to enable the bidirectional transference of adipose fat and blood glucose from the liver, and are a major component of human skin oils (Wikipedia). De novo biosynthesis of triglycerides is also known as the phosphatidic acid pathway, and it is mainly associated with the liver and adipose tissue. All membrane-localized enzymes are coloured dark green in the image. First, dihydroxyacetone phosphate (or glycerone phosphate) from glycolysis is used by the cytosolic enzyme glycerol-3-phosphate dehydrogenase [NAD(+)] to synthesize sn-glycerol 3-phosphate. Second, the mitochondrial outer membrane enzyme glycerol-3-phosphate acyltransferase esterifies an acyl-group to the sn-1 position of sn-glycerol 3-phosphate to form 1-acyl-sn-glycerol 3-phosphate (lysophosphatidic acid or LPA). The next three steps are localized to the endoplasmic reticulum membrane. The enzyme 1-acyl-sn-glycerol-3-phosphate acyltransferase converts LPA into phosphatidic acid (1,2-diacyl-sn-glycerol 3-phosphate) by esterifying an acyl-group to the sn-2 position of the glycerol backbone. Next, magnesium-dependent phosphatidate phosphatase catalyzes the conversion of phosphatidic acid into diacylglycerol. Last, the enzyme diacylglycerol O-acyltransferase synthesizes triacylglycerol from diacylglycerol and a fatty acyl-CoA.

## Reactions and transport
1. NADH + Dihydroxyacetone phosphate + Hydrogen Ion => NAD + Glycerol 3-phosphate; catalysed by Glycerol-3-phosphate dehydrogenase [NAD(+)], cytoplasmic (Gpd1)
2. gamma-Linolenoyl-CoA + Glycerol 3-phosphate => Coenzyme A + LPA(18:3(6Z,9Z,12Z)/0:0); catalysed by Glycerol-3-phosphate acyltransferase 1, mitochondrial (Gpam)
3. Transport: LPA(18:3(6Z,9Z,12Z)/0:0) [Mitochondrial Outer Membrane] => LPA(18:3(6Z,9Z,12Z)/0:0) [Endoplasmic Reticulum Membrane]
4. LPA(18:3(6Z,9Z,12Z)/0:0) + Eicosatetraenoyl-CoA => Coenzyme A + PA(18:3(6Z,9Z,12Z)/20:4(8Z,11Z,14Z,17Z)); catalysed by 1-acyl-sn-glycerol-3-phosphate acyltransferase beta (Agpat2)
5. Water + PA(18:3(6Z,9Z,12Z)/20:4(8Z,11Z,14Z,17Z)) => Phosphate + DG(18:3(6Z,9Z,12Z)/20:4(8Z,11Z,14Z,17Z)/0:0); catalysed by Phosphatidate phosphatase LPIN1 (Lpin1)
6. Eicosatetraenoyl-CoA + DG(18:3(6Z,9Z,12Z)/20:4(8Z,11Z,14Z,17Z)/0:0) => TG(18:3(6Z,9Z,12Z)/20:4(8Z,11Z,14Z,17Z)/20:4(8Z,11Z,14Z,17Z)) + Coenzyme A; catalysed by Diacylglycerol O-acyltransferase 1 (Dgat1)

## Linked pathways
Glycolysis via Dihydroxyacetone phosphate

## Proteins
Diacylglycerol O-acyltransferase 1 (Dgat1, Q9Z2A7); Glycerol-3-phosphate acyltransferase 1, mitochondrial (Gpam, Q61586); Phosphatidate phosphatase LPIN1 (Lpin1, Q91ZP3); 1-acyl-sn-glycerol-3-phosphate acyltransferase beta (Agpat2, Q8K3K7); Glycerol-3-phosphate dehydrogenase [NAD(+)], cytoplasmic (Gpd1, P13707)

## Metabolites
Coenzyme A; DG(18:3(6Z,9Z,12Z)/20:4(8Z,11Z,14Z,17Z)/0:0); Dihydroxyacetone phosphate; Eicosatetraenoyl-CoA; Glycerol 3-phosphate; Hydrogen Ion; LPA(18:3(6Z,9Z,12Z)/0:0); NAD; NADH; PA(18:3(6Z,9Z,12Z)/20:4(8Z,11Z,14Z,17Z)); Phosphate; TG(18:3(6Z,9Z,12Z)/20:4(8Z,11Z,14Z,17Z)/20:4(8Z,11Z,14Z,17Z)); Water; gamma-Linolenoyl-CoA

Pathway: De Novo Triacylglycerol Biosynthesis TG(18:3(6Z,9Z,12Z)/20:4(8Z,11Z,14Z,17Z)/20:4(8Z,11Z,14Z,17Z)) (SMP0067005, PW068015)